One subsystem of The Consensus Genome-Scale Metabolic Model of Yeast (hongzhonglu/digital_cell_course), a genome-scale metabolic model of Saccharomyces cerevisiae S288C: 7 reactions and 4 genes.

1. 2-Deoxy-D-glucose 6-phosphate phosphohydrolase, EC 3.1.3.68
   H2O + 2-deoxy-D-glucose 6-phosphate <=> phosphate + 2-deoxy-D-glucose  (cytoplasm)
   Genes: DOG2 [YHR043C] or DOG1 [YHR044C]
   Note: added after new annotation (PR #142)

2. 4-nitrophenyl phosphate phosphohydrolase, EC 3.1.3.41
   H2O + 4-nitrophenyl phosphate <=> H+ + phosphate + 4-nitrophenol  (cytoplasm)
   Genes: PHO13 [YDL236W]
   Note: added after new annotation (PR #142)

3. beta-glucosidase (methyl-alpha-D-glucoside), EC 3.2.1.21
   H2O + methyl alpha-D-glucopyranoside <=> D-glucose + methanol  (cytoplasm)
   Note: added after the Biolog update (PR #149); seed:rxn09978;methyl alpha-D-glucopyranoside_C Source | MetaNetX ID curated (PR #220)

4. arabinose reductase (D-arabinose)
   D-arabinose + H+ + NADPH => NADP(+) + D-arabinitol  (cytoplasm)
   Note: added after the Biolog update (PR #149); D-arabinose_C Source

5. D-arabinose 1-dehydrogenase (NADP), EC 1.1.1.117
   D-arabinose + NADP(+) => D-arabinono-1,4-lactone + H+ + NADPH  (cytoplasm)
   Genes: ARA1 [YBR149W]

6. Carboxylic ester hydrolases, EC 3.1.1.-, 3.1.1.2
   acetate + H+ + Hydroquinone => H2O + 4-hydroxyphenyl acetate  (cytoplasm)
   Note: metabolites observed in metabolomics data (PR #156)

7. 3-oxopropanoate carboxy-lyase, EC 4.1.1.-, 4.2.1.155
   H+ + 3-oxopropanoate => acetaldehyde + CO2  (cytoplasm)
   Note: metabolites observed in metabolomics data (PR #156)

Genes: ARA1, DOG2, DOG1, PHO13

Subsystem: Alternate carbon metabolism